Pyrimidine catabolism in Serratia liquefaciens
Subsystem of Serratia_liquefaciens_S38_bc38 (TheMEMOLab/SalmonMicrobialGenomeAtlas_SMGA), a genome-scale metabolic model of Serratia liquefaciens. It holds 15 reactions and 12 genes.

reaction | equation | compartment | EC | gene rule | PMID
ATP:2-deoxy-5-hydroxymethylcytidine-5-diphosphate phosphotransferase | 2-Deoxy-5-hydroxymethylcytidine-5-diphosphate + ATP ⇌ 2-Deoxy-5-hydroxymethylcytidine-5-triphosphate + ADP | cytosol | - | Serratia_liquefaciens_S38_bc38__testmultiplegenomes.RAST.CDS.4235 | -
Beta-Ureidopropionase (D-3-Amino-Isobutanoate Forming) | 3-Ureidoisobutyrate + H2O + 2 H+ → D-3-Amino-isobutanoate + CO2 + Ammonium | cytosol | - | Serratia_liquefaciens_S38_bc38__testmultiplegenomes.RAST.CDS.327 | -
Cytosine Deaminase | cytosine + H2O + H+ → Ammonium + uracil | cytosol | 3.5.4.1 | Serratia_liquefaciens_S38_bc38__testmultiplegenomes.RAST.CDS.3349 | -
Pyrimidine-Nucleoside Phosphorylase (Uracil) | phosphate + Uridine ⇌ alpha-D-Ribose 1-phosphate + uracil | cytosol | 2.4.2.2, 2.4.2.3 | Serratia_liquefaciens_S38_bc38__testmultiplegenomes.RAST.CDS.2781 | -
DUTP Diphosphatase | dUTP + H2O → dUMP + H+ + Diphosphate | cytosol | 3.6.1.-, 3.6.1.23, 3.6.1.9 | Serratia_liquefaciens_S38_bc38__testmultiplegenomes.RAST.CDS.3109 | -
5-Nucleotidase (dUMP) | dUMP + H2O → Deoxyuridine + phosphate | cytosol | 3.1.3.5, 3.1.3.89 | Serratia_liquefaciens_S38_bc38__testmultiplegenomes.RAST.CDS.2239 or Serratia_liquefaciens_S38_bc38__testmultiplegenomes.RAST.CDS.2239 or (Serratia_liquefaciens_S38_bc38__testmultiplegenomes.RAST.CDS.3234 or Serratia_liquefaciens_S38_bc38__testmultiplegenomes.RAST.CDS.1932) or (Serratia_liquefaciens_S38_bc38__testmultiplegenomes.RAST.CDS.2239 or Serratia_liquefaciens_S38_bc38__testmultiplegenomes.RAST.CDS.4315 or Serratia_liquefaciens_S38_bc38__testmultiplegenomes.RAST.CDS.2876) | -
5-Methylcytosine aminohydrolase | 5-Methylcytosine + H2O + H+ → Ammonium + Thymine | cytosol | - | Serratia_liquefaciens_S38_bc38__testmultiplegenomes.RAST.CDS.3349 | -
Thymidine Phosphorylase | phosphate + Thymidine ⇌ 2-Deoxy-D-ribose 1-phosphate + Thymine | cytosol | 2.4.2.2, 2.4.2.4 | Serratia_liquefaciens_S38_bc38__testmultiplegenomes.RAST.CDS.2410 | -
5-Nucleotidase (UMP) | H2O + UMP → phosphate + Uridine | cytosol | 3.1.3.5 | (Serratia_liquefaciens_S38_bc38__testmultiplegenomes.RAST.CDS.2876 or Serratia_liquefaciens_S38_bc38__testmultiplegenomes.RAST.CDS.4315 or Serratia_liquefaciens_S38_bc38__testmultiplegenomes.RAST.CDS.2239) or (Serratia_liquefaciens_S38_bc38__testmultiplegenomes.RAST.CDS.3234 or Serratia_liquefaciens_S38_bc38__testmultiplegenomes.RAST.CDS.1932) or Serratia_liquefaciens_S38_bc38__testmultiplegenomes.RAST.CDS.2239 | -
5-Nucleotidase (dCMP) | dCMP + H2O → Deoxycytidine + phosphate | cytosol | 3.1.3.5, 3.1.3.89 | Serratia_liquefaciens_S38_bc38__testmultiplegenomes.RAST.CDS.2239 or (Serratia_liquefaciens_S38_bc38__testmultiplegenomes.RAST.CDS.3234 or Serratia_liquefaciens_S38_bc38__testmultiplegenomes.RAST.CDS.1932) or (Serratia_liquefaciens_S38_bc38__testmultiplegenomes.RAST.CDS.2239 or Serratia_liquefaciens_S38_bc38__testmultiplegenomes.RAST.CDS.2876 or Serratia_liquefaciens_S38_bc38__testmultiplegenomes.RAST.CDS.4315) | -
Deoxycytidine Deaminase | Deoxycytidine + H2O + H+ → Deoxyuridine + Ammonium | cytosol | 3.5.4.5 | Serratia_liquefaciens_S38_bc38__testmultiplegenomes.RAST.CDS.1428 | -
5-Nucleotidase (CMP) | CMP + H2O → Cytidine + phosphate | cytosol | 3.1.3.5, 3.1.3.91 | (Serratia_liquefaciens_S38_bc38__testmultiplegenomes.RAST.CDS.2239 or Serratia_liquefaciens_S38_bc38__testmultiplegenomes.RAST.CDS.4315 or Serratia_liquefaciens_S38_bc38__testmultiplegenomes.RAST.CDS.2876) or (Serratia_liquefaciens_S38_bc38__testmultiplegenomes.RAST.CDS.3234 or Serratia_liquefaciens_S38_bc38__testmultiplegenomes.RAST.CDS.1932) or Serratia_liquefaciens_S38_bc38__testmultiplegenomes.RAST.CDS.2239 | -
Cytidine Deaminase | Cytidine + H2O + H+ → Ammonium + Uridine | cytosol | 3.5.4.5 | Serratia_liquefaciens_S38_bc38__testmultiplegenomes.RAST.CDS.1428 | -
5-Nucleotidase (dTMP) | dTMP + H2O → phosphate + Thymidine | cytosol | 3.1.3.35, 3.1.3.5, 3.1.3.89 | (Serratia_liquefaciens_S38_bc38__testmultiplegenomes.RAST.CDS.2239 or Serratia_liquefaciens_S38_bc38__testmultiplegenomes.RAST.CDS.4315 or Serratia_liquefaciens_S38_bc38__testmultiplegenomes.RAST.CDS.2876) or (Serratia_liquefaciens_S38_bc38__testmultiplegenomes.RAST.CDS.3234 or Serratia_liquefaciens_S38_bc38__testmultiplegenomes.RAST.CDS.1932) or Serratia_liquefaciens_S38_bc38__testmultiplegenomes.RAST.CDS.2239 | -
B-Ureidopropionase | N-carbamoyl-beta-alaninate + H2O + 2 H+ → beta-alanine + CO2 + Ammonium | cytosol | 3.5.1.6 | Serratia_liquefaciens_S38_bc38__testmultiplegenomes.RAST.CDS.327 | -